Purine and Pyrimidine Biosynthesis in an organism or community that the file does not name
Subsystem of bin.2.orig (franciscozorrilla/metaGEM), a genome-scale metabolic model of an organism or community that the file does not name. It holds 21 reactions and 11 genes.
The model file names no subsystems; reactions are grouped by the subsystem or pathway that their identifiers have in BiGG, VMH, KEGG or MetaCyc, so a group may be only a fragment of its pathway.

1. Adenylosuccinate synthase (ADSS), EC 6.3.4.4
   L-Aspartate + GTP + IMP → N6-(1,2-Dicarboxyethyl)-AMP + GDP + 2 H+ + Phosphate  (cytosol)
   Genes: NODE_3047_length_1733_cov_2_360548

2. Adenylsuccinate lyase (ADSL1r), EC 4.3.2.2
   N6-(1,2-Dicarboxyethyl)-AMP ⇌ AMP + Fumarate  (cytosol)
   Genes: NODE_3047_length_1733_cov_2_360548

3. Adenylosuccinate lyase (ADSL2r), EC 4.3.2.2
   (S)-2-[5-Amino-1-(5-phospho-D-ribosyl)imidazole-4-carboxamido]succinate ⇌ 5-Amino-1-(5-Phospho-D-ribosyl)imidazole-4-carboxamide + Fumarate  (cytosol)
   Genes: NODE_3047_length_1733_cov_2_360548

4. Aspartate carbamoyltransferase (ASPCT), EC 2.1.3.2
   L-Aspartate + Carbamoyl phosphate → N-Carbamoyl-L-aspartate + H+ + Phosphate  (cytosol)

5. Dihydroorotase (DHORTS), EC 3.5.2.3
   (S)-Dihydroorotate + H2O ⇌ N-Carbamoyl-L-aspartate + H+  (cytosol)
   Genes: NODE_7448_length_1064_cov_2_246779

6. CTP synthase (glutamine) (CTPS2), EC 6.3.4.2
   ATP + L-Glutamine + H2O + UTP → ADP + CTP + L-Glutamate + 2 H+ + Phosphate  (cytosol)
   Genes: NODE_2068_length_2184_cov_2_009394

7. Dihydroorotic acid (menaquinone-8) (DHORD5)
   (S)-Dihydroorotate + Menaquinone 8 → Menaquinol 8 + Orotate  (cytosol)
   Genes: NODE_3551_length_1586_cov_2_283475

8. Orotate phosphoribosyltransferase (ORPT), EC 2.4.2.10
   Orotidine 5'-phosphate + Diphosphate ⇌ Orotate + 5-Phospho-alpha-D-ribose 1-diphosphate  (cytosol)
   Genes: NODE_2250_length_2078_cov_1_863569

9. Glutamine phosphoribosyldiphosphate amidotransferase (GLUPRT), EC 2.4.2.14
   L-Glutamine + H2O + 5-Phospho-alpha-D-ribose 1-diphosphate → L-Glutamate + Diphosphate + 5-Phospho-beta-D-ribosylamine  (cytosol)
   Genes: NODE_4782_length_1344_cov_1_723817

10. Phosphoribosylglycinamide synthase (PRAGSr), EC 6.3.4.13
   ATP + Glycine + 5-Phospho-beta-D-ribosylamine ⇌ ADP + N1-(5-Phospho-D-ribosyl)glycinamide + H+ + Phosphate  (cytosol)

11. Phosphoribosylglycinamide formyltransferase (GARFT), EC 2.1.2.2
   10-Formyltetrahydrofolate + N1-(5-Phospho-D-ribosyl)glycinamide ⇌ N2-Formyl-N1-(5-phospho-D-ribosyl)glycinamide + H+ + 5,6,7,8-Tetrahydrofolate  (cytosol)

12. Phosphoribosylformylglycinamidine synthase (PRFGS), EC 6.3.5.3
   ATP + N2-Formyl-N1-(5-phospho-D-ribosyl)glycinamide + L-Glutamine + H2O → ADP + 2-(Formamido)-N1-(5-phospho-D-ribosyl)acetamidine + L-Glutamate + H+ + Phosphate  (cytosol)
   Genes: NODE_1651_length_2505_cov_2_226531

13. Phosphoribosylaminoimidazole synthase (PRAIS), EC 6.3.3.1
   ATP + 2-(Formamido)-N1-(5-phospho-D-ribosyl)acetamidine → ADP + 5-amino-1-(5-phospho-D-ribosyl)imidazole + 2 H+ + Phosphate  (cytosol)
   Genes: NODE_7562_length_1056_cov_1_954046

14. GAR transformylase-T (GART), EC 2.1.2.-
   ATP + Formate + N1-(5-Phospho-D-ribosyl)glycinamide → ADP + N2-Formyl-N1-(5-phospho-D-ribosyl)glycinamide + H+ + Phosphate  (cytosol)

15. Dihydoorotic acid dehydrogenase  irreversible (DHORDi), EC 1.3.99.11
   (S)-Dihydroorotate + O2 → Hydrogen peroxide + Orotate  (cytosol)
   Genes: NODE_3551_length_1586_cov_2_283475 and NODE_8379_length_1001_cov_1_608879

16. IMP cyclohydrolase (IMPC), EC 3.5.4.10
   H2O + IMP ⇌ 5-Formamido-1-(5-phospho-D-ribosyl)imidazole-4-carboxamide  (cytosol)

17. IMP dehydrogenase (IMPD), EC 1.1.1.205
   H2O + IMP + NAD+ → H+ + NADH + Xanthosine 5'-phosphate  (cytosol)
   Genes: NODE_679_length_4367_cov_2_206169

18. GMP synthase (GMPS), EC 6.3.5.2
   ATP + Ammonium + Xanthosine 5'-phosphate → AMP + GMP + 2 H+ + Diphosphate  (cytosol)

19. Guanylate kinase  GMPdATP (GK2), EC 2.7.4.8
   DATP + GMP ⇌ DADP + GDP  (cytosol)
   Genes: NODE_4597_length_1371_cov_1_929331

20. Orotidine-5'-phosphate decarboxylase (OMPDC), EC 4.1.1.23
   H+ + Orotidine 5'-phosphate → CO2 + UMP  (cytosol)

21. Phosphoribosylaminoimidazolesuccinocarboxamide synthase (PRASCSi), EC 6.3.2.6
   5-amino-1-(5-phospho-D-ribosyl)imidazole-4-carboxylate + L-Aspartate + ATP → (S)-2-[5-Amino-1-(5-phospho-D-ribosyl)imidazole-4-carboxamido]succinate + ADP + H+ + Phosphate  (cytosol)